A KEGG organism pathway
Organism: Lactiplantibacillus plantarum B21 (Prokaryotes > Bacteria > Bacilli > Lactiplantibacillus)
Derived from the reference map by orthology, which does not show that the pathway is active here.

[Reaction sequence 1]
1) Pyruvate + Thiamin diphosphate => 2-(alpha-Hydroxyethyl)thiamine diphosphate. Pyruvate + Thiamin diphosphate <=> 2-(alpha-Hydroxyethyl)thiamine diphosphate + CO2 (R00014, EC 1.2.4.1). Catalysed by pyruvate dehydrogenase E1 component subunit alpha: SH83_09135; pyruvate dehydrogenase E1 component subunit beta: SH83_09130.
2) 2-(alpha-Hydroxyethyl)thiamine diphosphate + Enzyme N6-(lipoyl)lysine <=> [Dihydrolipoyllysine-residue acetyltransferase] S-acetyldihydrolipoyllysine + Thiamin diphosphate (R03270, EC 1.2.4.1). Catalysed by pyruvate dehydrogenase E1 component subunit alpha: SH83_09135; pyruvate dehydrogenase E1 component subunit beta: SH83_09130.
3) [Dihydrolipoyllysine-residue acetyltransferase] S-acetyldihydrolipoyllysine <=> Acetyl-CoA + Enzyme N6-(dihydrolipoyl)lysine. Acetyl-CoA + Enzyme N6-(dihydrolipoyl)lysine <=> CoA + [Dihydrolipoyllysine-residue acetyltransferase] S-acetyldihydrolipoyllysine (R02569, EC 2.3.1.12). Catalysed by pyruvate dehydrogenase E2 component (dihydrolipoyllysine-residue acetyltransferase): SH83_09125.
- Alternative to steps 1-3: Pyruvate => Acetyl-CoA. Pyruvate + CoA + NAD+ <=> Acetyl-CoA + CO2 + NADH + H+ (R00209, EC 1.2.1.104). Catalysed by pyruvate dehydrogenase E1 component subunit alpha: SH83_09135; pyruvate dehydrogenase E1 component subunit beta: SH83_09130; dihydrolipoyl dehydrogenase: SH83_09120; pyruvate dehydrogenase E2 component (dihydrolipoyllysine-residue acetyltransferase): SH83_09125.
4) Enzyme N6-(dihydrolipoyl)lysine <=> Enzyme N6-(lipoyl)lysine. Enzyme N6-(dihydrolipoyl)lysine + NAD+ <=> Enzyme N6-(lipoyl)lysine + NADH + H+ (R07618, EC 1.8.1.4). Catalysed by dihydrolipoyl dehydrogenase: SH83_09120.

[Further reactions]
- Fumarate <=> (S)-Malate. (S)-Malate <=> Fumarate + H2O (R01082, EC 4.2.1.2). Catalysed by fumarate hydratase, class II: SH83_04615.
- Oxaloacetate => Phosphoenolpyruvate. ATP + Oxaloacetate <=> ADP + Phosphoenolpyruvate + CO2 (R00341, EC 4.1.1.49). Catalysed by phosphoenolpyruvate carboxykinase (ATP): SH83_14140.
- Pyruvate => Oxaloacetate. ATP + Pyruvate + HCO3- <=> ADP + Orthophosphate + Oxaloacetate (R00344, EC 6.4.1.1). Catalysed by pyruvate carboxylase: SH83_09070.

The pathway described above: Citrate cycle (TCA cycle) - Lactiplantibacillus plantarum B21
KEGG pathway lpb00020
Class: Metabolism > Carbohydrate metabolism

[Modules complete in this genome]
- Pyruvate oxidation, pyruvate => acetyl-CoA (M00307)
